One subsystem of filtered-Reactions.tbl (DriesClose/Validation-PaRMMoSaHN), a genome-scale metabolic model of an organism or community that the file does not name: 7 reactions and 2 genes.

1. CDP-choline:1,2-diacyl-sn-glycerol cholinephosphotransferase, EC 2.7.8.2, 2.7.8.16
   CDPcholine + 1,2-Diacyl-sn-glycerol => H+ + CMP + Lecithin  (cytosol)
   Genes: KDHFCO_10255
   KEGG R01321; MetaNetX MNXR106923

2. CDP-choline:1-alkyl-2-acetylglycerol cholinephosphotransferase, EC 2.7.8.2, 2.7.8.16
   CDPcholine + 1-Alkyl-2-acetyl-sn-glycerol <=> H+ + CMP + 2-Acetyl-1-alkyl-sn-glycero-3-phosphocholine  (cytosol)
   Genes: KDHFCO_10255
   KEGG R04321; MetaNetX MNXR108810

3. CMP-N-trimethyl-2-aminoethylphosphonate:1,2-diacylglycerol cholinephosphotransferase, EC 2.7.8.2, 2.7.8.16
   1,2-Diacyl-sn-glycerol + CMP-2-trimethylaminoethylphosphonate <=> H+ + CMP + Diacylglyceryl-2-trimethylaminoethylphosphonate  (cytosol)
   Genes: KDHFCO_10255
   KEGG R04922; MetaNetX MNXR109221

4. rxn07266, EC 2.7.8.2, 2.7.8.16
   CDPcholine + 1-Alkyl-2-acylglycerol <=> H+ + CMP + 1-Radyl-2-acyl-sn-glycero-3-phosphocholine  (cytosol)
   Genes: KDHFCO_10255
   MetaNetX MNXR95531

5. S-Adenosyl-L-methionine:ethanolamine-phosphate N-methyltransferase, EC 2.1.1.103
   S-Adenosyl-L-methionine + Phosphoethanolamine <=> H+ + S-Adenosyl-homocysteine + N-Methylethanolamine phosphate  (cytosol)
   Genes: KDHFCO_08450
   KEGG R02037; MetaNetX MNXR105345

6. S-Adenosyl-L-methionine:phosphodimethylethanolamine N-methyltransferase, EC 2.1.1.103
   H+ + S-Adenosyl-homocysteine + Phosphocholine => S-Adenosyl-L-methionine + Phosphodimethylethanolamine  (cytosol)
   Genes: KDHFCO_08450
   KEGG R06869; MetaNetX MNXR105386

7. S-Adenosyl-L-methionine:methylethanolamine phosphate N-methyltransferase, EC 2.1.1.103
   S-Adenosyl-L-methionine + N-Methylethanolamine phosphate => H+ + S-Adenosyl-homocysteine + Phosphodimethylethanolamine  (cytosol)
   Genes: KDHFCO_08450
   KEGG R06868; MetaNetX MNXR105385

Genes: KDHFCO_08450, KDHFCO_10255

Subsystem: phosphatidylcholine biosynthesis II